Propanoate metabolism in Saccharomyces cerevisiae
Subsystem of Saccharomyces cerevisiae_ActSeekN--2459.900716071449-2881.031673918169 (SandraCastilloPriego/CarveFungi), a genome-scale metabolic model of Saccharomyces cerevisiae. It holds 5 reactions and 2 genes.
The model file names no subsystems; reactions are grouped by the subsystem or pathway that their identifiers have in BiGG, VMH, KEGG or MetaCyc, so a group may be only a fragment of its pathway.

- 2-oxobutanoate + coenzyme A(4-) ⇌ formate + propionyl-CoA(4-) in the cytosol. propanoyl-CoA:formate C-propanoyltransferase (2.3.1.54)_1, no gene assigned.
- H2O + oxaloacetate(2-) + propionyl-CoA(4-) → (2S,3S)-2-methylcitrate(3-) + coenzyme A(4-) + H+ in the mitochondrion. propanoyl-CoA:oxaloacetate C-propanoyltransferase (thioester-hydrolysing. 1-carboxyethyl-forming);2-methylcitrate oxaloacetate-lyase (2.3.3.5)_1, no gene assigned.
- (2S,3S)-2-methylcitrate(3-) ⇌ 2-methyl-cis-aconitate + H2O in the mitochondrion. (2S.3S)-2-hydroxybutane-1.2.3-tricarboxylate hydro-lyase [(Z)-but-2-ene-1.2.3-tricarboxylate-forming] (4.2.1.79)_1, encoded by NP_015326.1.
- 2-methyl-cis-aconitate + H2O ⇌ (2R,3S)-2-methylisocitrate(3-) in the mitochondrion. (2S.3R)-3-Hydroxybutane-1.2.3-tricarboxylate hydro-lyase (4.2.1.99)_1, no gene assigned.
- (2R,3S)-2-methylisocitrate(3-) → pyruvate + succinate(2-) in the mitochondrion. (2S.3R)-3-hydroxybutane-1.2.3-tricarboxylate pyruvate-lyase (succinate-forming) (4.1.3.30)_1, encoded by NP_015331.1.

Genes: NP_015331.1, NP_015326.1